# Glycolysis / Gluconeogenesis - Limnohabitans sp. YIMB22184
KEGG pathway liy00010
Organism: Limnohabitans sp. YIMB22184 (Prokaryotes > Bacteria > Betaproteobacteria > Limnohabitans)
Projected from a reference pathway through KEGG orthologs, so not all of it need apply to this organism.
Only part of this genome's gene assignments is listed here.
Class: Metabolism > Carbohydrate metabolism

Glycolysis is the process of converting glucose into pyruvate and generating small amounts of ATP (energy) and NADH (reducing power). It is a central pathway that produces important precursor metabolites: six-carbon compounds of glucose-6P and fructose-6P and three-carbon compounds of glycerone-P, glyceraldehyde-3P, glycerate-3P, phosphoenolpyruvate, and pyruvate. Acetyl-CoA, another important precursor metabolite, is produced by oxidative decarboxylation of pyruvate. When the enzyme genes of this pathway are examined in completely sequenced genomes, the reaction steps of three-carbon compounds from glycerone-P to pyruvate form a conserved core module, which is found in almost all organisms and which sometimes contains operon structures in bacterial genomes. Gluconeogenesis is a synthesis pathway of glucose from noncarbohydrate precursors. It is essentially a reversal of glycolysis with minor variations of alternative paths.

Reactions:
D-Glyceraldehyde 3-phosphate <=> 3-Phospho-D-glyceroyl phosphate. D-Glyceraldehyde 3-phosphate + Orthophosphate + NAD+ <=> 3-Phospho-D-glyceroyl phosphate + NADH + H+ (R01061, EC 1.2.1.12). Catalysed by glyceraldehyde 3-phosphate dehydrogenase (phosphorylating): gap (ACHEXL_13820).
3-Phospho-D-glycerate <=> 2-Phospho-D-glycerate. 2-Phospho-D-glycerate <=> 3-Phospho-D-glycerate (R01518, EC 5.4.2.11). Catalysed by 2,3-bisphosphoglycerate-dependent phosphoglycerate mutase: gpmA (ACHEXL_02115).
Phosphoenolpyruvate => Pyruvate. ATP + Pyruvate <=> ADP + Phosphoenolpyruvate (R00200, EC 2.7.1.40). Catalysed by pyruvate kinase: pyk (ACHEXL_00160).
Pyruvate + Thiamin diphosphate => 2-(alpha-Hydroxyethyl)thiamine diphosphate. Pyruvate + Thiamin diphosphate <=> 2-(alpha-Hydroxyethyl)thiamine diphosphate + CO2 (R00014, EC 1.2.4.1). Catalysed by pyruvate dehydrogenase E1 component: aceE (ACHEXL_06235).
2-(alpha-Hydroxyethyl)thiamine diphosphate + Enzyme N6-(lipoyl)lysine <=> [Dihydrolipoyllysine-residue acetyltransferase] S-acetyldihydrolipoyllysine + Thiamin diphosphate (R03270, EC 1.2.4.1). Catalysed by pyruvate dehydrogenase E1 component: aceE.
Enzyme N6-(dihydrolipoyl)lysine <=> Enzyme N6-(lipoyl)lysine. Enzyme N6-(dihydrolipoyl)lysine + NAD+ <=> Enzyme N6-(lipoyl)lysine + NADH + H+ (R07618, EC 1.8.1.4). Catalysed by dihydrolipoyl dehydrogenase: lpdA (ACHEXL_06245), lpdA (ACHEXL_06745).
